P3_A10 (Mvgnu/glyclact): Redox Metabolism
Organism: an organism or community that the file does not name
4 reactions and 4 genes.
The model file names no subsystems; reactions are grouped by the subsystem or pathway that their identifiers have in BiGG, VMH, KEGG or MetaCyc, so a group may be only a fragment of its pathway.

reaction | equation | compartment | EC | gene rule | PMID
ALDD1: Aldehyde dehydrogenase  formaldehyde  NAD | Formaldehyde + H2O + NAD+ => Formate + 2 H+ + NADH | cytosol | 1.2.1.46 | HBJIPAMK_02012 or HBJIPAMK_05467 | -
NMO: Nitronate Monooxygenase | Ethanolamine + Reduced FMN + O2 => Acetaldehyde + FMN C17H19N4O9P + Nitrite + 6 H+ | cytosol | - | - | -
CMCBTFL | Carboxymycobactin T (R=8 carbon, final carbon is carboxyl group) [cytosol] + Iron (Fe3+) [extracellular space] => Iron(III) chelated carboxymycobactin T (R=8 carbon, final carbon is carboxyl group) [cytosol] | several | - | HBJIPAMK_00152 and HBJIPAMK_04416 | -
CMCBTFU | Iron(III) chelated carboxymycobactin T (R=8 carbon, final carbon is carboxyl group) => Carboxymycobactin T (R=8 carbon, final carbon is carboxyl group) + Iron (Fe3+) + H+ | cytosol | - | HBJIPAMK_00152 and HBJIPAMK_04416 | -

Genes: HBJIPAMK_02012, HBJIPAMK_05467, HBJIPAMK_00152, HBJIPAMK_04416